One subsystem of AGORA2 Enterococcus faecium EnGen0377, a genome-scale metabolic model of Enterococcus faecium EnGen0377, version 2.01: 11 reactions and 13 genes.

1. UDP-apiose:apigenin 7-O-beta-D-glucoside 2-O-beta-D-apiofuranosyltransferase
   Apigenin 7-O-beta-D-glucoside + UDP-apiose ⇌ Apigenin 7-O-[beta-D-apiosyl-(1->2)-beta-D-glucoside] + proton + UDP  (cytosol)
   Genes: I577_RS07315

2. arabinotriose arabinosidase, EC 3.2.1.55
   Arabinotriose + 2 Water → 3 L-arabinose  (extracellular space)
   Genes: I577_RS17725 or E6A31_RS10690 [WP_002287289.1] or I577_RS17750 or arfA [WP_002287297.1]

3. Digalacturonate hydrolase
   Digalacturonate + Water ⇌ 2 D-Galacturonate  (cytosol)
   Genes: WP_002296775.1 or I577_RS06550

4. a-galactosidase (melibiose), EC 3.2.1.22
   Water + Melibiose → D-Galactose + D-glucose  (cytosol)
   Genes: I577_RS13355 or E6A31_RS07485 [WP_002296412.1]

5. a-galactosidase (stachyose), EC 3.2.1.22
   Water + Stachyose ⇌ D-Galactose + Raffinose  (cytosol)
   Genes: I577_RS13355 or E6A31_RS07485 [WP_002296412.1]

6. Raffinose galactohydrolase, EC 3.2.1.22
   Water + Raffinose → D-Galactose + Sucrose  (cytosol)
   Genes: E6A31_RS07485 [WP_002296412.1] or I577_RS13355

7. sucrose hydrolyzing enzyme, EC 3.2.1.26
   Water + Sucrose → D-Fructose + D-glucose  (cytosol)
   Genes: E6A31_RS12080 [WP_002285985.1] or I577_RS09775

8. Beta-2-1 fructan degradation, extracellular, EC 3.2.1.65
   2 Water + Kestose (2 fru, 1 glc inulin-type fructo-oligosaccharide) → 2 D-Fructose + D-glucose  (extracellular space)

9. Beta-2-1 fructan degradation, extracellular, EC 3.2.1.65
   4 Water + Kestopentaose (4 fru, 1 glc inulin-type fructo-oligosaccharide) → 4 D-Fructose + D-glucose  (extracellular space)

10. Beta-2-1 fructan degradation, extracellular, EC 3.2.1.65
   3 Water + Kestotetraose (3 fru, 1 glc inulin-type fructo-oligosaccharide) → 3 D-Fructose + D-glucose  (extracellular space)

11. Vicianin hydrolase
   Benzaldehyde cyanohydrin + Vicianose ⇌ Water + (R)-Vicianin  (cytosol)
   Genes: WP_002303716.1 or I577_RS10610

Subsystem: Plant polysaccharide degradation